Glycine, serine, alanine, and threonine metabolism in Holdemania filiformis
Subsystem of Holdemania filiformis VPI J1-31B-1, DSM 12042 (opencobra/cobratoolbox), a genome-scale metabolic model of Holdemania filiformis. It holds 20 reactions and 23 genes.

- L-aspartate(1-) + ATP -> 4-Phospho-L-aspartate + ADP in the cytosol. aspartate kinase, irreversible, encoded by 545696.5.peg.2455 or 545696.5.peg.2873 or 545696.5.peg.3432.
- L-Aspartate 4-semialdehyde + NADP+ + phosphate <-> 4-Phospho-L-aspartate + H+ + NADPH in the cytosol. aspartate-semialdehyde dehydrogenase (EC 1.2.1.11), encoded by 545696.5.peg.2011 or 545696.5.peg.2874.
- H+ + 3-hydroxypyruvate + NADH <-> D-glycerate + NAD+ in the cytosol. glycerate dehydrogenase, encoded by 545696.5.peg.461.
- H+ + 3-hydroxypyruvate + NADPH <-> D-glycerate + NADP+ in the cytosol. Glycerate dehydrogenase (NADP), encoded by 545696.5.peg.461.
- L-homoserine + NAD+ <-> L-Aspartate 4-semialdehyde + H+ + NADH in the cytosol. homoserine dehydrogenase (NADH), encoded by 545696.5.peg.2872.
- L-homoserine + NADP+ <-> L-Aspartate 4-semialdehyde + H+ + NADPH in the cytosol. homoserine dehydrogenase (NADPH) (EC 1.1.1.3), encoded by 545696.5.peg.2872.
- ATP + L-homoserine -> ADP + H+ + O-phosphonato-L-homoserine(2-) in the cytosol. homoserine kinase (EC 2.7.1.39), encoded by 545696.5.peg.2870 or 545696.5.peg.532.
- H2O + O-phosphonato-L-homoserine(2-) -> phosphate + L-threonine in the cytosol. Threonine Synthase (EC 4.2.3.1), encoded by 545696.5.peg.2871.
- L-threonine -> acetaldehyde + Glycine in the cytosol. Threonine aldolase, encoded by 545696.5.peg.2727 or 545696.5.peg.3381.
- Glycine + H+ + Lipoylprotein -> S-Aminomethyldihydrolipoylprotein + CO2 in the cytosol. glycine-cleavage complex (EC 1.4.4.2), encoded by 545696.5.peg.2966 and 545696.5.peg.2967.
- S-Aminomethyldihydrolipoylprotein + 5,6,7,8-Tetrahydrofolate -> Dihydrolipolprotein + 5,10-Methylenetetrahydrofolate + Ammonium in the cytosol. glycine cleavage complex (EC 2.1.2.10), encoded by 545696.5.peg.2968 and 545696.5.peg.2969.
- Dihydrolipolprotein + NAD+ -> H+ + Lipoylprotein + NADH in the cytosol. glycine-cleavage complex (EC 1.8.1.4), encoded by 545696.5.peg.2966 and 545696.5.peg.2967 and 545696.5.peg.2968.
- L-serine + 5,6,7,8-Tetrahydrofolate <-> Glycine + H2O + 5,10-Methylenetetrahydrofolate in the cytosol. Glycine Hydroxymethyltransferase, Reversible (EC 2.1.2.1), encoded by 545696.5.peg.485.
- Acetyl-CoA + Glycine <-> L-2-amino-3-oxobutanoic acid + CoA in the cytosol. glycine C-acetyltransferase (EC 2.3.1.29, 2.3.1.37), encoded by 545696.5.peg.570.
- L-2-amino-3-oxobutanoic acid + H+ -> ammonioacetone + CO2 in the cytosol. L-2-amino-3-oxobutanoate decarboxylation (spontaneous) (EC 1.1.1.381), no gene assigned.
- NAD+ + L-threonine -> L-2-amino-3-oxobutanoic acid + H+ + NADH in the cytosol. L-threonine dehydrogenase (EC 1.1.1.103), encoded by 545696.5.peg.571.
- L-threonine -> 2-Oxobutanoate + Ammonium in the cytosol. L-Threonine Deaminase (EC 4.3.1.19), encoded by 545696.5.peg.424.
- 3-Phospho-D-glycerate + NAD+ <-> 3-phosphonatooxypyruvate(3-) + H+ + NADH in the cytosol. 3-Phospho-D-glycerateNAD+ 2-oxidoreductase, encoded by 545696.5.peg.2323 or 545696.5.peg.272.
- 3-phosphonatooxypyruvate(3-) + L-glutamate(1-) -> 2-Oxoglutarate + O-Phospho-L-serine in the cytosol. Phosphoserine Transaminase (EC 2.6.1.52), encoded by 545696.5.peg.2324.
- H2O + O-Phospho-L-serine -> phosphate + L-serine in the cytosol. Phosphoserine Phosphatase (L-Serine) (EC 3.1.3.3), no gene assigned.